L-arginine biosynthesis IV (archaebacteria) in an organism or community that the file does not name
Subsystem of Methanothermobacter_A_sp_ (MetabioinfomicsLab/Sanguineti_2025_code), a genome-scale metabolic model of an organism or community that the file does not name. It holds 3 reactions and 3 genes.

1. L-Citrulline:L-aspartate ligase (AMP-forming) (rxn01434_c0), EC 6.3.4.5
   ATP + L-Aspartate + Citrulline → 2 H+ + PPi + AMP + L-Argininosuccinate  (cytosol)
   Genes: mca_mca_bin_63425_contig_118827_6793_5657

2. ATP:N-acetyl-L-glutamate 5-phosphotransferase (rxn01917_c0), EC 2.7.2.8
   ATP + N-Acetyl-L-glutamate ⇌ ADP + n-acetylglutamyl-phosphate  (cytosol)
   Genes: mca_mca_bin_63425_contig_140940_195_1052

3. N-acetyl-L-glutamate-5-semialdehyde:NADP+ 5-oxidoreductase (phosphrylating) (rxn02465_c0), EC 1.2.1.38
   Phosphate + NADP + 2-Acetamido-5-oxopentanoate ⇌ H+ + NADPH + n-acetylglutamyl-phosphate  (cytosol)
   Genes: mca_mca_bin_63425_contig_173285_616_1623

Genes: mca_mca_bin_63425_contig_118827_6793_5657, mca_mca_bin_63425_contig_140940_195_1052, mca_mca_bin_63425_contig_173285_616_1623